One subsystem of AGORA2 Salmonella enterica subsp enterica serovar Agona str 60 O 08, a genome-scale metabolic model of Salmonella enterica subsp enterica serovar Agona str 60 O 08, version 2.01: 10 reactions and 21 genes.

reaction | equation | compartment | EC | gene rule | PMID
2-dehydro-3-deoxy-6-phosphogalactonate aldolase | 2-Dehydro-3-deoxy-D-galactonate 6-phosphate <-> Glyceraldehyde 3-phosphate + Pyruvate | cytosol | 4.1.2.21 | SA60_RS26465 | -
galactose-6-phosphate isomerase | 6-Phospho-D-galactose <-> D-Tagatose 6-phosphate | cytosol | 5.3.1.26 | WP_000151705.1 or SA60_RS19410 | -
Galactitol-1-phosphate dehydrogenase | Galactitol 1-phosphate + NAD+ <-> H+ + NADH + D-Tagatose 6-phosphate | cytosol | 1.1.1.251 | (SA60_RS11205 or WP_000869376.1 or WP_000866539.1 or WP_000844173.1 or SA60_RS14225 or SA60_RS11215) or (WP_000844173.1 or SA60_RS11215 or SA60_RS14225 or WP_000869376.1 or SA60_RS11205 or WP_000866539.1) | -
Galactokinase | ATP + D-Galactose -> ADP + D-galactopyranose 1-phosphate + H+ | cytosol | 2.7.1.6 | WP_001049357.1 or SA60_RS26035 | -
Galactose-1-Phosphate Uridylyltransferase | D-galactopyranose 1-phosphate + H+ + UTP <-> Diphosphate + UDP-D-galactose(2-) | cytosol | 2.7.7.10, 2.7.7.64 | WP_000187473.1 or SA60_RS26030 | -
UDPglucose 4-Epimerase | UDPglucose <-> UDP-D-galactose(2-) | cytosol | 5.1.3.2 | WP_001265467.1 or SA60_RS26025 or SA60_RS20495 | -
UDPglucose-Hexose-1-Phosphate Uridylyltransferase | D-galactopyranose 1-phosphate + UDPglucose <-> D-Glucose 1-phosphate + UDP-D-galactose(2-) | cytosol | 2.7.7.12 | - | -
UTP-Glucose-1-Phosphate Uridylyltransferase | D-Glucose 1-phosphate + H+ + UTP <-> Diphosphate + UDPglucose | cytosol | 2.7.7.9 | SA60_RS14940 or SA60_RS20450 or WP_000981469.1 or WP_000729450.1 | -
galactitol-1-phosphate:NAD+ oxidoreductase | Galactitol 1-phosphate + NAD+ <-> L-Tagatose 6-phosphate + NADH | cytosol | - | WP_000866539.1 or SA60_RS11205 or WP_000869376.1 or WP_000844173.1 or SA60_RS11215 or SA60_RS14225 | -
1,4-Lactone hydroxyacylhydrolase | 1,4-Lactone + H2O <-> 4-Hydroxyacid + H+ | cytosol | - | WP_000560527.1 | -

Genes: SA60_RS26465, WP_000151705.1, SA60_RS19410, WP_001049357.1, SA60_RS26035, WP_000187473.1, SA60_RS26030, SA60_RS14940, SA60_RS20450, WP_000981469.1, WP_000729450.1, SA60_RS11205, WP_000869376.1, WP_000866539.1, WP_000844173.1, SA60_RS14225, SA60_RS11215, WP_000560527.1, WP_001265467.1, SA60_RS26025, SA60_RS20495

Subsystem: Galactose metabolism